Model Exported from COBRA Toolbox (emilpaulitz/PCM): Starch and sucrose metabolism
Organism: Arabidopsis thaliana
25 reactions and 63 genes.

- beta-D-glucose 6-phosphate ⇌ Glucose 1-phosphate in the chloroplast. Phosphoglucomutase (EC 5.4.2.2), encoded by PGM or lcl_NC_003070.9_prot_NP_001154464.1_10778 or lcl_NC_003070.9_prot_NP_001154465.1_10779 or lcl_NC_003070.9_prot_NP_173732.1_4371 or lcl_NC_003070.9_prot_NP_177230.1_10780 or lcl_NC_003076.8_prot_NP_199995.1_7971.
- 2 H+, proton + Glucose 1-phosphate ⇌ D-Glucose 6-phosphate in the chloroplast. alpha-D-glucose 1,6-phosphomutase (EC 5.4.2.2), encoded by PGM or lcl_NC_003076.8_prot_NP_199995.1_7971.
- D-Glucose 6-phosphate ⇌ D-Fructose 6-phosphate in the chloroplast. D-glucose-6-phosphate aldose-ketose-isomerase (EC 5.3.1.9), encoded by PGI1 or lcl_NC_003075.7_prot_NP_001078444.1_4396 or lcl_NC_003075.7_prot_NP_194193.2_4395.
- UDP-Glucose + D-Fructose 6-phosphate → Uridine diphosphate + H+, proton + Sucrose 6'-phosphate in the chloroplast. UDP-glucose:D-fructose-6-phosphate 2-alpha-D-glucosyltransferase (EC 2.4.1.14), encoded by Potri.018G124700 or Potri.018G025100 or Potri.006G064300 or Potri.017G057800 or Potri.013G095500 or Potri.001G317600. Evidence and GPR from Uniprot or BRENDA
- UDP-Glucose + D-Fructose ⇌ Uridine diphosphate + H+, proton + Sucrose in the chloroplast. UDP-glucose:D-fructose 2-alpha-D-glucosyltransferase (EC 2.4.1.13), encoded by SUS2. Evidence and GPR from Uniprot or BRENDA
- Uridine triphosphate + H+, proton + Glucose 1-phosphate ⇌ Diphosphate, Pyrophosphate + UDP-Glucose in the chloroplast. UDPG pyrophosphorylase (EC 2.7.7.9), encoded by lcl_NC_003074.8_prot_NP_567031.1_8045.
- UDP-Glucose + Starch, X+1 glucose units → Uridine diphosphate + H+, proton + Starch, X+2 glucose units in the chloroplast. UDP-glucose:glycogen 4-alpha-D-glucosyltransferase (EC 2.4.1.242), encoded by GBSS1 or lcl_NC_003070.9_prot_NP_174566.1_5929.
- Adenosine 5-triphosphate + H+, proton + Glucose 1-phosphate → Diphosphate, Pyrophosphate + ADP-Glucose in the chloroplast. G1P adenylyltransferase (EC 2.7.7.27), encoded by ((lcl_NC_003070.9_prot_NP_001322344.1_942 or lcl_NC_003070.9_prot_NP_172052.2_941) and lcl_NC_003070.9_prot_NP_174089.1_5043) or ((lcl_NC_003070.9_prot_NP_001322344.1_942 or lcl_NC_003070.9_prot_NP_172052.2_941) and (lcl_NC_003071.7_prot_NP_001031391.1_2473 or lcl_NC_003071.7_prot_NP_001324978.1_2468 or lcl_NC_003071.7_prot_NP_001324979.1_2467 or lcl_NC_003071.7_prot_NP_001324980.1_2471 or lcl_NC_003071.7_prot_NP_001324981.1_2470 or lcl_NC_003071.7_prot_NP_001324982.1_2469 or lcl_NC_003071.7_prot_NP_179753.1_2472 or lcl_NC_003075.7_prot_NP_001328715.1_7259 or lcl_NC_003075.7_prot_NP_195632.1_7260)) or ((lcl_NC_003070.9_prot_NP_001322344.1_942 or lcl_NC_003070.9_prot_NP_172052.2_941) and (lcl_NC_003071.7_prot_NP_001031391.1_2473 or lcl_NC_003071.7_prot_NP_001324978.1_2468 or lcl_NC_003071.7_prot_NP_001324979.1_2467 or lcl_NC_003071.7_prot_NP_001324980.1_2471 or lcl_NC_003071.7_prot_NP_001324981.1_2470 or lcl_NC_003071.7_prot_NP_001324982.1_2469 or lcl_NC_003071.7_prot_NP_179753.1_2472 or lcl_NC_003075.7_prot_NP_001328715.1_7259 or lcl_NC_003075.7_prot_NP_195632.1_7260)) or ((lcl_NC_003070.9_prot_NP_001322344.1_942 or lcl_NC_003070.9_prot_NP_172052.2_941) and lcl_NC_003076.8_prot_NP_197423.1_3301) or (lcl_NC_003070.9_prot_NP_174089.1_5043 and lcl_NC_003076.8_prot_NP_199641.1_7312) or ((lcl_NC_003071.7_prot_NP_001031391.1_2473 or lcl_NC_003071.7_prot_NP_001324978.1_2468 or lcl_NC_003071.7_prot_NP_001324979.1_2467 or lcl_NC_003071.7_prot_NP_001324980.1_2471 or lcl_NC_003071.7_prot_NP_001324981.1_2470 or lcl_NC_003071.7_prot_NP_001324982.1_2469 or lcl_NC_003071.7_prot_NP_179753.1_2472 or lcl_NC_003075.7_prot_NP_001328715.1_7259 or lcl_NC_003075.7_prot_NP_195632.1_7260) and lcl_NC_003076.8_prot_NP_199641.1_7312) or ((lcl_NC_003071.7_prot_NP_001031391.1_2473 or lcl_NC_003071.7_prot_NP_001324978.1_2468 or lcl_NC_003071.7_prot_NP_001324979.1_2467 or lcl_NC_003071.7_prot_NP_001324980.1_2471 or lcl_NC_003071.7_prot_NP_001324981.1_2470 or lcl_NC_003071.7_prot_NP_001324982.1_2469 or lcl_NC_003071.7_prot_NP_179753.1_2472 or lcl_NC_003075.7_prot_NP_001328715.1_7259 or lcl_NC_003075.7_prot_NP_195632.1_7260) and lcl_NC_003076.8_prot_NP_199641.1_7312) or (lcl_NC_003076.8_prot_NP_197423.1_3301 and lcl_NC_003076.8_prot_NP_199641.1_7312).
- H2O, water + ADP-Glucose → Adenosine 5-diphosphate + H+, proton + Starch, X+1 glucose units in the chloroplast. starch synthase (EC 2.4.1.21), encoded by SS2 or SS4 or SS1 or lcl_NC_003070.9_prot_NP_001184965.1_2262 or lcl_NC_003070.9_prot_NP_172637.2_2263 or lcl_NC_003074.8_prot_NP_186767.1_49 or lcl_NC_003075.7_prot_NP_193558.3_3122 or lcl_NC_003076.8_prot_NP_001190378.1_4159 or lcl_NC_003076.8_prot_NP_197818.1_4158.
- Adenosine 5-triphosphate + H+, proton + D-Fructose → Adenosine 5-diphosphate + D-Fructose 6-phosphate in the chloroplast. ATP:D-fructose 6-phosphotransferase (EC 2.7.1.1, 2.7.1.4), encoded by AT1G66430.
- ADP-Glucose + Starch, X+1 glucose units → Adenosine 5-diphosphate + H+, proton + Starch, X+2 glucose units in the chloroplast. starch synthase (EC 2.4.1.21), encoded by SS2 or SS4 or SS1 or lcl_NC_003070.9_prot_NP_001184965.1_2262 or lcl_NC_003070.9_prot_NP_172637.2_2263 or lcl_NC_003074.8_prot_NP_186767.1_49 or lcl_NC_003075.7_prot_NP_193558.3_3122 or lcl_NC_003076.8_prot_NP_001190378.1_4159 or lcl_NC_003076.8_prot_NP_197818.1_4158.
- ADP-Glucose + Starch, X+2 glucose units → Adenosine 5-diphosphate + H+, proton + Starch, X+3 glucose units in the chloroplast. starch synthase (EC 2.4.1.21), encoded by SS2 or SS4 or SS1 or lcl_NC_003070.9_prot_NP_001184965.1_2262 or lcl_NC_003070.9_prot_NP_172637.2_2263 or lcl_NC_003074.8_prot_NP_186767.1_49 or lcl_NC_003075.7_prot_NP_193558.3_3122 or lcl_NC_003076.8_prot_NP_001190378.1_4159 or lcl_NC_003076.8_prot_NP_197818.1_4158.
- H2O, water + Starch, X+3 glucose units → Maltose + Starch, X+1 glucose units in the chloroplast. amylase (EC 3.2.1.1, 3.2.1.2), encoded by (lcl_NC_003070.9_prot_NP_564977.1_10609 and lcl_NC_003071.7_prot_NP_180788.2_4490) or (lcl_NC_003070.9_prot_NP_564977.1_10609 and lcl_NC_003074.8_prot_NP_189034.1_4467) or (lcl_NC_003070.9_prot_NP_564977.1_10609 and lcl_NC_003075.7_prot_NP_191958.3_107) or (lcl_NC_003070.9_prot_NP_564977.1_10609 and (lcl_NC_003075.7_prot_NP_001329367.1_2435 or lcl_NC_003075.7_prot_NP_001329368.1_2436 or lcl_NC_003075.7_prot_NP_567460.1_2434 or lcl_NC_003075.7_prot_NP_849389.1_2437)) or (lcl_NC_003070.9_prot_NP_564977.1_10609 and lcl_NC_003075.7_prot_NP_567523.1_2887) or (lcl_NC_003070.9_prot_NP_564977.1_10609 and lcl_NC_003076.8_prot_NP_197368.1_3194).
- H2O, water + Maltose → 2 Glucose in the chloroplast. maltose glucohydrolase (EC 3.2.1.20), encoded by HGL1.
- Maltose + Starch, X+1 glucose units → Glucose + Starch, X+2 glucose units in the chloroplast. disproportionating enzyme (EC 2.4.1.25), encoded by DPE1 or lcl_NC_003071.7_prot_NP_181616.3_6149 or lcl_NC_003076.8_prot_NP_201291.1_10416.
- Maltose + Starch, X+2 glucose units → Glucose + Starch, X+3 glucose units in the chloroplast. disproportionating enzyme (EC 2.4.1.25), encoded by DPE1 or lcl_NC_003071.7_prot_NP_181616.3_6149 or lcl_NC_003076.8_prot_NP_201291.1_10416.
- 2 Starch, X+3 glucose units → Glucose + Starch, X+5 glucose units in the chloroplast. disproportionating enzyme (EC 2.4.1.25), encoded by DPE1 or lcl_NC_003071.7_prot_NP_181616.3_6149 or lcl_NC_003076.8_prot_NP_201291.1_10416.
- H2O, water + Starch, X+5 glucose units → Maltose + Starch, X+3 glucose units in the chloroplast. amylase (EC 3.2.1.1, 3.2.1.2), encoded by (lcl_NC_003070.9_prot_NP_564977.1_10609 and lcl_NC_003071.7_prot_NP_180788.2_4490) or (lcl_NC_003070.9_prot_NP_564977.1_10609 and lcl_NC_003074.8_prot_NP_189034.1_4467) or (lcl_NC_003070.9_prot_NP_564977.1_10609 and lcl_NC_003075.7_prot_NP_191958.3_107) or (lcl_NC_003070.9_prot_NP_564977.1_10609 and (lcl_NC_003075.7_prot_NP_001329367.1_2435 or lcl_NC_003075.7_prot_NP_001329368.1_2436 or lcl_NC_003075.7_prot_NP_567460.1_2434 or lcl_NC_003075.7_prot_NP_849389.1_2437)) or (lcl_NC_003070.9_prot_NP_564977.1_10609 and lcl_NC_003075.7_prot_NP_567523.1_2887) or (lcl_NC_003070.9_prot_NP_564977.1_10609 and lcl_NC_003076.8_prot_NP_197368.1_3194).
- Orthophosphate + Starch, X+3 glucose units ⇌ Glucose 1-phosphate + Starch, X+2 glucose units in the chloroplast. 1,4-alpha-D-Glucan:orthophosphate alpha-D-glucosyltransferase (EC 3.2.1.1, 2.4.1.1), encoded by lcl_NC_003070.9_prot_NP_564977.1_10609.
- Orthophosphate + Starch, X+2 glucose units → Glucose 1-phosphate + Starch, X+1 glucose units in the chloroplast. (starch) phosphorylase (EC 3.2.1.1, 2.4.1.1), encoded by lcl_NC_003070.9_prot_NP_564977.1_10609 and lcl_NC_003074.8_prot_NP_190281.1_6394.
- UDP-Glucose + Starch, X+2 glucose units → Uridine diphosphate + H+, proton + Starch, X+3 glucose units in the chloroplast. UDP-glucose:glycogen 4-alpha-D-glucosyltransferase (EC 2.4.1.242), encoded by GBSS1 or lcl_NC_003070.9_prot_NP_174566.1_5929.
- H2O, water + ADP-Glucose → Adenosine 5-monophosphate + 2 H+, proton + Glucose 1-phosphate in the chloroplast. ADP-glucose glucose-1-phosphohydrolase (EC 3.6.1.21), encoded by NUDX14. Imported from aragem model, gpr from Uniprot
- H2O, water + Sucrose → Glucose + D-Fructose in the chloroplast. sucrose glucohydrolase (EC 3.2.1.10, 3.2.1.20, 3.2.1.26, 3.2.1.48), no gene assigned. Evidence and GPR from Uniprot or BRENDA
- H2O, water + Sucrose 6'-phosphate → Orthophosphate + 2 H+, proton + Sucrose in the chloroplast. sucrose-6F-phosphate phosphohydrolase (EC 3.1.3.24), encoded by Potri.006G199800 or Potri.008G013300 or Potri.016G066100. Evidence and GPR from Uniprot or BRENDA
- H2O, water + alpha,alpha'-Trehalose 6-phosphate → Orthophosphate + 2 H+, proton + alpha,alpha-Trehalose in the chloroplast. trehalose-6-phosphate phosphohydrolase (EC 3.1.3.12), encoded by A0AAN7RLJ0. Imported from aragem model, gpr from Uniprot

Genes: HGL1, GBSS1, lcl_NC_003070.9_prot_NP_174566.1_5929, PGI1, lcl_NC_003075.7_prot_NP_001078444.1_4396, lcl_NC_003075.7_prot_NP_194193.2_4395, PGM, lcl_NC_003076.8_prot_NP_199995.1_7971, lcl_NC_003070.9_prot_NP_001154464.1_10778, lcl_NC_003070.9_prot_NP_001154465.1_10779, lcl_NC_003070.9_prot_NP_173732.1_4371, lcl_NC_003070.9_prot_NP_177230.1_10780, lcl_NC_003074.8_prot_NP_567031.1_8045, lcl_NC_003070.9_prot_NP_001322344.1_942, lcl_NC_003070.9_prot_NP_172052.2_941, lcl_NC_003070.9_prot_NP_174089.1_5043, lcl_NC_003071.7_prot_NP_001031391.1_2473, lcl_NC_003071.7_prot_NP_001324978.1_2468, lcl_NC_003071.7_prot_NP_001324979.1_2467, lcl_NC_003071.7_prot_NP_001324980.1_2471, lcl_NC_003071.7_prot_NP_001324981.1_2470, lcl_NC_003071.7_prot_NP_001324982.1_2469, lcl_NC_003071.7_prot_NP_179753.1_2472, lcl_NC_003075.7_prot_NP_001328715.1_7259, lcl_NC_003075.7_prot_NP_195632.1_7260, lcl_NC_003076.8_prot_NP_197423.1_3301, lcl_NC_003076.8_prot_NP_199641.1_7312, SS2, SS4, SS1, lcl_NC_003070.9_prot_NP_001184965.1_2262, lcl_NC_003070.9_prot_NP_172637.2_2263, lcl_NC_003074.8_prot_NP_186767.1_49, lcl_NC_003075.7_prot_NP_193558.3_3122, lcl_NC_003076.8_prot_NP_001190378.1_4159, lcl_NC_003076.8_prot_NP_197818.1_4158, lcl_NC_003070.9_prot_NP_564977.1_10609, lcl_NC_003071.7_prot_NP_180788.2_4490, lcl_NC_003074.8_prot_NP_189034.1_4467, lcl_NC_003075.7_prot_NP_191958.3_107, lcl_NC_003075.7_prot_NP_001329367.1_2435, lcl_NC_003075.7_prot_NP_001329368.1_2436, lcl_NC_003075.7_prot_NP_567460.1_2434, lcl_NC_003075.7_prot_NP_849389.1_2437, lcl_NC_003075.7_prot_NP_567523.1_2887, lcl_NC_003076.8_prot_NP_197368.1_3194, DPE1, lcl_NC_003071.7_prot_NP_181616.3_6149, lcl_NC_003076.8_prot_NP_201291.1_10416, lcl_NC_003074.8_prot_NP_190281.1_6394, NUDX14, AT1G66430, A0AAN7RLJ0, SUS2, Potri.006G199800, Potri.008G013300, Potri.016G066100, Potri.018G124700, Potri.018G025100, Potri.006G064300, Potri.017G057800, Potri.013G095500, Potri.001G317600